One subsystem of EMBL GEMs Desulfotomaculum guttoideum DSM 4024, a genome-scale metabolic model of Desulfotomaculum guttoideum DSM 4024: 9 reactions and 15 genes.
The model file names no subsystems; reactions are grouped by the subsystem or pathway that their identifiers have in BiGG, VMH, KEGG or MetaCyc, so a group may be only a fragment of its pathway.

1. Glycerate kinase, EC 2.7.1.31
   ATP + (R)-Glycerate → D-Glycerate 2-phosphate + ADP + H+  (cytosol)
   Genes: WP_092251080.1

2. Phosphoglycerate dehydrogenase, EC 1.1.1.95
   3-Phospho-D-glycerate + NAD+ → 3-Phosphohydroxypyruvate + H+ + NADH  (cytosol)
   Genes: WP_092240424.1 or WP_092248243.1

3. Phosphoserine transaminase, EC 2.6.1.52
   3-Phosphohydroxypyruvate + L-Glutamate → 2-Oxoglutarate + O-Phospho-L-serine  (cytosol)
   Genes: WP_092240425.1

4. Phosphoserine phosphatase (L-serine), EC 3.1.3.3
   H2O + O-Phospho-L-serine → Phosphate + L-Serine  (cytosol)
   Genes: WP_054791792.1

5. Glycine hydroxymethyltransferase, reversible, EC 2.1.2.1
   L-Serine + 5,6,7,8-Tetrahydrofolate ⇌ Glycine + H2O + 5,10-Methylenetetrahydrofolate  (cytosol)
   Genes: WP_025229937.1

6. Glycine C-acetyltransferase, EC 2.3.1.37
   Acetyl-CoA + Glycine ⇌ L-2-Amino-3-oxobutanoate + CoA  (cytosol)
   Genes: WP_092240452.1

7. L-serine deaminase, EC 4.3.1.19
   L-Serine → Ammonium + Pyruvate  (cytosol)
   Genes: WP_092242682.1 or WP_092249445.1 or (WP_025231046.1 and WP_025231504.1) or (WP_092240323.1 and WP_092240850.1)

8. D-serine deaminase, EC 4.3.1.18
   D-Serine → Ammonium + Pyruvate  (cytosol)

9. L-threonine dehydrogenase, EC 1.1.1.103
   NAD+ + L-Threonine → L-2-Amino-3-oxobutanoate + H+ + NADH  (cytosol)
   Genes: WP_025231357.1 or WP_025234623.1

Genes: WP_025229937.1, WP_092240452.1, WP_092251080.1, WP_092240424.1, WP_092248243.1, WP_092240425.1, WP_054791792.1, WP_092242682.1, WP_092249445.1, WP_025231046.1, WP_025231504.1, WP_092240323.1, WP_092240850.1, WP_025231357.1, WP_025234623.1

Subsystem: Glycine and Serine Metabolism